Pathway: Polyketide sugar unit biosynthesis - Trueperella pyogenes TP8
KEGG pathway tpyo00523
Organism: Trueperella pyogenes TP8 (Prokaryotes > Bacteria > Actinomycetota > Trueperella)
The steps and any description are KEGG's general ones. This genome's genes are matched to them by orthology.
Class: Metabolism > Metabolism of terpenoids and polyketides

## dTDP-L-Rha biosynthesis, Glc-1P => dTDP-L-Rha (module M00793, complete in this genome)
(1) D-Glucose 1-phosphate => dTDP-glucose. dTTP + D-Glucose 1-phosphate <=> Diphosphate + dTDP-glucose (R02328, EC 2.7.7.24). Catalysed by glucose-1-phosphate thymidylyltransferase: X956_02675.
(2) dTDP-glucose => dTDP-4-oxo-6-deoxy-D-glucose. dTDP-glucose <=> dTDP-4-oxo-6-deoxy-D-glucose + H2O (R06513, EC 4.2.1.46). Catalysed by dTDP-glucose 4,6-dehydratase: X956_02555.
(3) dTDP-4-oxo-6-deoxy-D-glucose <=> dTDP-4-dehydro-beta-L-rhamnose (R06514, EC 5.1.3.13). Catalysed by dTDP-4-dehydrorhamnose 3,5-epimerase: X956_05040.
(4) dTDP-4-dehydro-beta-L-rhamnose => dTDP-L-rhamnose. dTDP-L-rhamnose + NADP+ <=> dTDP-4-dehydro-beta-L-rhamnose + NADPH + H+ (R02777, EC 1.1.1.133). Catalysed by dTDP-4-dehydrorhamnose reductase: X956_02670.

## Modules complete in this genome
dTDP-L-Rha biosynthesis, Glc-1P => dTDP-L-Rha (M00793)
